One subsystem of 2702.437 (emmamglass/bacterialvaginosis_interactions), a genome-scale metabolic model of Gardnerella vaginalis: 3 reactions and 2 genes.
The model file names no subsystems; reactions are grouped by the subsystem or pathway that their identifiers have in BiGG, VMH, KEGG or MetaCyc, so a group may be only a fragment of its pathway.
Gene identifiers with a prefix, such as gvh:HMPREF9231_0704, appear to be sequence matches in KEGG and can belong to other species.

1. O-Phospho-4-hydroxy-L-threonine phospho-lyase (adding water), EC 4.2.3.1
   4-(Phosphonooxy)-threonine + H2O -> 4-Hydroxy-L-threonine + Phosphate  (cytosol)
   Genes: gvh:HMPREF9231_0704

2. PYRIDOXINE-4-DEHYDROGENASE-RXN, EC 1.1.1.65
   Pyridoxol + NADP <-> Pyridoxal + NADPH + H+  (cytosol)
   Genes: gvg:HMPREF0421_20336

3. pyridoxal-5'-phosphate phosphohydrolase, EC 3.1.3.74
   Pyridoxal phosphate + H2O -> Pyridoxal + Phosphate  (cytosol)

Subsystem: Vitamin B6 metabolism